Oxidative Phosphorylation in an organism or community that the file does not name
Subsystem of lane122s000601_bin.5.o (franciscozorrilla/soil_auxo), a genome-scale metabolic model of an organism or community that the file does not name. It holds 13 reactions and 19 genes.
The model file names no subsystems; reactions are grouped by the subsystem or pathway that their identifiers have in BiGG, VMH, KEGG or MetaCyc, so a group may be only a fragment of its pathway.

1. ATP synthase (four protons for one ATP) (periplasm), EC 3.6.3.14
   ADP [cytosol] + 4 H+ [periplasm] + Phosphate [cytosol] <=> ATP [cytosol] + H2O [cytosol] + 3 H+ [cytosol]
   Genes: k141_102969_flag_0_multi_8_4477_len_20987_10 and k141_102969_flag_0_multi_8_4477_len_20987_12 and k141_102969_flag_0_multi_8_4477_len_20987_5 and k141_102969_flag_0_multi_8_4477_len_20987_6 and k141_102969_flag_0_multi_8_4477_len_20987_7 and k141_102969_flag_0_multi_8_4477_len_20987_8
   MetaNetX MNXR96136

2. Glucose dehydrogenase (ubiquinone-8 as acceptor) (periplasm)
   D-Glucose [periplasm] + H2O [periplasm] + Ubiquinone-8 [cytosol] => D-Gluconate [periplasm] + H+ [periplasm] + Ubiquinol-8 [cytosol]
   Genes: k141_629696_flag_0_multi_10_0000_len_78965_32
   MetaNetX MNXR100177

3. L-Lactate dehydrogenase (ubiquinone), EC 1.1.2.3
   L-Lactate + Ubiquinone-8 => Pyruvate + Ubiquinol-8  (cytosol)
   Genes: k141_417363_flag_1_multi_9_0000_len_24768_11
   MetaNetX MNXR101273

4. NADH dehydrogenase (ubiquinone-8 )
   H+ + NADH + Ubiquinone-8 => NAD+ + Ubiquinol-8  (cytosol)
   Genes: k141_419065_flag_1_multi_8_0000_len_7332_5
   Rhea 29107, 29108; MetaNetX MNXR101872

5. NADH dehydrogenase (demethylmenaquinone-8 & 0 protons)
   2-Demethylmenaquinone 8 + H+ + NADH => 2-Demethylmenaquinol 8 + NAD+  (cytosol)
   Genes: k141_419065_flag_1_multi_8_0000_len_7332_5
   Rhea 30507, 30508; MetaNetX MNXR101876

6. Polyphosphate kinase
   ATP + Phosphate => ADP + Diphosphate  (cytosol)
   Genes: k141_617111_flag_0_multi_7_7866_len_17288_2

7. Polyphosphate kinase
   ATP + Diphosphate => ADP + Inorganic triphosphate  (cytosol)
   Genes: k141_617111_flag_0_multi_7_7866_len_17288_2

8. Quinol monooxygenase (Ubiquinol-8)
   2 O2 + Ubiquinol-8 => 2 H+ + 2 Superoxide anion + Ubiquinone-8  (cytosol)
   Rhea 29175, 29176; MetaNetX MNXR103392

9. Succinate dehydrogenase (irreversible)
   Ubiquinone-8 + Succinate => Fumarate + Ubiquinol-8  (cytosol)
   Genes: k141_636854_flag_1_multi_8_0000_len_26550_16 or k141_636854_flag_1_multi_8_0000_len_26550_17 or (k141_636854_flag_1_multi_8_0000_len_26550_16 and k141_636854_flag_1_multi_8_0000_len_26550_17)
   Rhea 29187, 29188; MetaNetX MNXR99641

10. Thioredoxin reductase (NADPH), EC 1.6.4.5, 1.8.1.9
   H+ + NADPH + Oxidized thioredoxin => NADP+ + Reduced thioredoxin  (cytosol)
   Genes: k141_208049_flag_0_multi_7_0000_len_45837_41 or k141_306641_flag_1_multi_6_0000_len_6785_2 or k141_635539_flag_0_multi_6_6779_len_10840_9 or (k141_208049_flag_0_multi_7_0000_len_45837_41 and k141_306641_flag_1_multi_6_0000_len_6785_2) or (k141_306641_flag_1_multi_6_0000_len_6785_2 and k141_629696_flag_0_multi_10_0000_len_78965_11) or (k141_341258_flag_0_multi_7_6413_len_16537_2 and k141_598985_flag_1_multi_9_0000_len_82751_19)
   KEGG R02016; MetaNetX MNXR104766

11. Cytochrome oxidase bd (menaquinol-8: 2 protons) (periplasm)
   2 H+ [cytosol] + Menaquinol 8 [cytosol] + 0.5 O2 [cytosol] => H2O [cytosol] + 2 H+ [periplasm] + Menaquinone 8 [cytosol]
   Genes: k141_544920_flag_1_multi_7_7133_len_20254_11
   MetaNetX MNXR97032

12. L-Lactate dehydrogenase (menaquinone), EC 1.1.2.3
   L-Lactate + Menaquinone 8 => Menaquinol 8 + Pyruvate  (cytosol)
   Genes: k141_417363_flag_1_multi_9_0000_len_24768_11
   MetaNetX MNXR101275

13. NADH dehydrogenase (menaquinone-8 & 0 protons)
   H+ + Menaquinone 8 + NADH => Menaquinol 8 + NAD+  (cytosol)
   Genes: k141_419065_flag_1_multi_8_0000_len_7332_5
   Rhea 29243, 29244; MetaNetX MNXR101863

Genes: k141_102969_flag_0_multi_8_4477_len_20987_10, k141_102969_flag_0_multi_8_4477_len_20987_12, k141_102969_flag_0_multi_8_4477_len_20987_5, k141_102969_flag_0_multi_8_4477_len_20987_6, k141_102969_flag_0_multi_8_4477_len_20987_7, k141_102969_flag_0_multi_8_4477_len_20987_8, k141_544920_flag_1_multi_7_7133_len_20254_11, k141_629696_flag_0_multi_10_0000_len_78965_32, k141_417363_flag_1_multi_9_0000_len_24768_11, k141_419065_flag_1_multi_8_0000_len_7332_5, k141_617111_flag_0_multi_7_7866_len_17288_2, k141_636854_flag_1_multi_8_0000_len_26550_16, k141_636854_flag_1_multi_8_0000_len_26550_17, k141_208049_flag_0_multi_7_0000_len_45837_41, k141_306641_flag_1_multi_6_0000_len_6785_2, k141_635539_flag_0_multi_6_6779_len_10840_9, k141_629696_flag_0_multi_10_0000_len_78965_11, k141_341258_flag_0_multi_7_6413_len_16537_2, k141_598985_flag_1_multi_9_0000_len_82751_19